Cardiolipin Biosynthesis CL(i-13:0/a-17:0/a-17:0/25:0) (SMP0368210)

Organism: Homo sapiens
Category: Metabolite Pathway / Metabolic

Description:
Cardiolipin (CL) is an important component of the inner mitochondrial membrane where it constitutes about 20% of the total lipid composition. It is essential for the optimal function of numerous enzymes that are involved in mitochondrial energy metabolism (Wikipedia). Cardiolipin biosynthesis occurs mainly in the mitochondria, but there also exists an alternative synthesis route for CDP-diacylglycerol that takes place in the endoplasmic reticulum. This second route may supplement this pathway. All membrane-localized enzymes are coloured dark green in the image. First, dihydroxyacetone phosphate (or glycerone phosphate) from glycolysis is used by the cytosolic enzyme glycerol-3-phosphate dehydrogenase [NAD(+)] to synthesize sn-glycerol 3-phosphate. Second, the mitochondrial outer membrane enzyme glycerol-3-phosphate acyltransferase esterifies an acyl-group to the sn-1 position of sn-glycerol 3-phosphate to form 1-acyl-sn-glycerol 3-phosphate (lysophosphatidic acid or LPA). Third, the enzyme 1-acyl-sn-glycerol-3-phosphate acyltransferase converts LPA into phosphatidic acid (PA or 1,2-diacyl-sn-glycerol 3-phosphate) by esterifying an acyl-group to the sn-2 position of the glycerol backbone. PA is then transferred to the inner mitochondrial membrane to continue cardiolipin synthesis. Fourth, magnesium-dependent phosphatidate cytidylyltransferase catalyzes the conversion of PA into CDP-diacylglycerol. Fifth, CDP-diacylglycerol--glycerol-3-phosphate 3-phosphatidyltransferase synthesizes phosphatidylglycerophosphate (PGP). Sixth, phosphatidylglycerophosphatase and protein-tyrosine phosphatase dephosphorylates PGP to form phosphatidylglycerol (PG). Last, cardiolipin synthase catalyzes the synthesis of cardiolipin by transferring a phosphatidyl group from a second CDP-diacylglycerol to PG. It requires a divalent metal cation cofactor.

Proteins:
Glycerol-3-phosphate dehydrogenase [NAD(+)], cytoplasmic (GPD1, P21695); 1-Acyl-sn-glycerol-3-phosphate acyltransferase epsilon (AGPAT5, Q9NUQ2); Phosphatidate cytidylyltransferase 2 (CDS2, O95674); CDP-diacylglycerol--glycerol-3-phosphate 3-phosphatidyltransferase, mitochondrial (PGS1, Q32NB8); Phosphatidylglycerophosphatase and protein-tyrosine phosphatase 1 (PTPMT1, Q8WUK0); Cardiolipin synthase (CRLS1, Q9UJA2); Glycerol-3-phosphate acyltransferase

Genes in the diagram:
GPAM

Metabolites:
Anteisoheptadecanoyl-CoA; CDP-DG(i-13:0/a-17:0); Coenzyme A; Cytidine monophosphate; Cytidine triphosphate; Dihydroxyacetone phosphate; Glycerol 3-phosphate; Hydrogen Ion; Isotridecanoyl-CoA; LysoPA(i-13:0/0:0); NAD; NADH; PA(i-13:0/a-17:0); PG(16:0/16:0); PGP(i-13:0/a-17:0); Phosphate; Pyrophosphate; Water

Reactions among these elements:
1. Dihydroxyacetone phosphate + NADH => Glycerol 3-phosphate + NAD; enzyme: Glycerol-3-phosphate dehydrogenase [NAD(+)], cytoplasmic (GPD1)
2. Isotridecanoyl-CoA + Glycerol 3-phosphate => Coenzyme A + LysoPA(i-13:0/0:0); enzyme: Glycerol-3-phosphate acyltransferase (GPAM)
3. LysoPA(i-13:0/0:0) + Anteisoheptadecanoyl-CoA => PA(i-13:0/a-17:0) + Coenzyme A; enzyme: 1-Acyl-sn-glycerol-3-phosphate acyltransferase epsilon (AGPAT5)
4. Cytidine triphosphate + PA(i-13:0/a-17:0) => Pyrophosphate + CDP-DG(i-13:0/a-17:0); enzyme: Phosphatidate cytidylyltransferase 2 (CDS2)
5. CDP-DG(i-13:0/a-17:0) + Glycerol 3-phosphate => PGP(i-13:0/a-17:0) + Cytidine monophosphate; enzyme: CDP-diacylglycerol--glycerol-3-phosphate 3-phosphatidyltransferase, mitochondrial (PGS1)

References:
PMID 16678169, PMID 21173190, PMID 22409430, PMID 16460752, PMID 24549054, PMID 7772607, PMID 14702039, PMID 17974005